Path2Models BMID000000141287: Taurine and hypotaurine metabolism
Organism: Chlamydophila pneumoniae CWL029
1 reaction and 1 gene.
The model assigns no subsystems; reactions are grouped by the KEGG pathway of their KEGG reaction, so a group may be only a fragment of its pathway. Arrows are two-way because the pipeline did not curate directions.

1. L-glutamate:NAD+ oxidoreductase (deaminating) (MNXR32818_i), EC 1.4.1.2, 1.4.1.3, 1.4.1.4
   H2O + NAD(+) + L-glutamate ⇌ H(+) + NADH(2-) + NH4(+) + 2-oxoglutarate  (intracellular)
   Genes: CPn0740
   KEGG R00243